Pathway: Biosynthesis of cofactors - Candidatus Endomicrobiellum trichonymphae Rs-D17
KEGG pathway eti01240
Organism: Candidatus Endomicrobiellum trichonymphae Rs-D17 (Prokaryotes > Bacteria > Elusimicrobiota > Endomicrobiellum)
Projected from a reference pathway through KEGG orthologs, so not all of it need apply to this organism.
Only part of this genome's gene assignments is listed here.
Class: Pathway map

## Pyrimidine ribonucleotide biosynthesis, UMP => UDP/UTP,CDP/CTP (module M00052, complete in this genome)
(1) UMP <=> UDP. ATP + UMP <=> ADP + UDP (R00158, EC 2.7.4.22). Catalysed by uridylate kinase: pyrH (RSTT_454).
(2) UDP <=> UTP. ATP + UDP <=> ADP + UTP (R00156, EC 2.7.4.6). Catalysed by nucleoside-diphosphate kinase: ndk (RSTT_306).
(3) UTP => CTP. ATP + UTP + Ammonia <=> ADP + Orthophosphate + CTP (R00571, EC 6.3.4.2). Catalysed by CTP synthase: pyrG (RSTT_232). Alternatively: ATP + UTP + L-Glutamine + H2O <=> ADP + Orthophosphate + CTP + L-Glutamate (R00573, EC 6.3.4.2). Catalysed by CTP synthase: pyrG.
(4) CTP <=> CDP. ATP + CDP <=> ADP + CTP (R00570, EC 2.7.4.6). Catalysed by nucleoside-diphosphate kinase: ndk.

## NAD biosynthesis, aspartate => quinolinate => NAD (module M00115, complete in this genome)
(1) L-Aspartate => Iminoaspartate. L-Aspartate + Oxygen <=> Iminoaspartate + Hydrogen peroxide (R00481, EC 1.4.3.16). Catalysed by L-aspartate oxidase: nadB (RSTT_177).
(2) Iminoaspartate => Quinolinate. Quinolinate + 2 H2O + Orthophosphate <=> Iminoaspartate + Glycerone phosphate (R04292, EC 2.5.1.72). Catalysed by quinolinate synthase: nadA (RSTT_543).
(3) Quinolinate => Nicotinate D-ribonucleotide. Nicotinate D-ribonucleotide + Diphosphate + CO2 <=> Quinolinate + 5-Phospho-alpha-D-ribose 1-diphosphate (R03348, EC 2.4.2.19). Catalysed by nicotinate-nucleotide pyrophosphorylase (carboxylating): nadC (RSTT_593).
(4) Nicotinate D-ribonucleotide => Deamino-NAD+. ATP + Nicotinate D-ribonucleotide <=> Diphosphate + Deamino-NAD+ (R03005, EC 2.7.7.18). Catalysed by nicotinate-nucleotide adenylyltransferase: nadD (RSTT_350).
(5) Deamino-NAD+ => NAD+. ATP + Deamino-NAD+ + L-Glutamine + H2O <=> AMP + Diphosphate + NAD+ + L-Glutamate (R00257, EC 6.3.5.1). Catalysed by NAD+ synthase (glutamine-hydrolysing): nadE (RSTT_515).

## Coenzyme A biosynthesis, pantothenate => CoA (module M00120, complete in this genome)
(1) Pantothenate => D-4'-Phosphopantothenate. ATP + Pantothenate <=> ADP + D-4'-Phosphopantothenate (R03018, EC 2.7.1.33). Catalysed by type III pantothenate kinase: coaX (RSTT_264).
(2) D-4'-Phosphopantothenate => (R)-4'-Phosphopantothenoyl-L-cysteine. CTP + D-4'-Phosphopantothenate + L-Cysteine <=> CMP + Diphosphate + (R)-4'-Phosphopantothenoyl-L-cysteine (R04231, EC 6.3.2.5). Catalysed by phosphopantothenate---cysteine ligase (CTP): coaB (RSTT_518).
(3) (R)-4'-Phosphopantothenoyl-L-cysteine => Pantetheine 4'-phosphate. (R)-4'-Phosphopantothenoyl-L-cysteine <=> Pantetheine 4'-phosphate + CO2 (R03269, EC 4.1.1.36). Catalysed by phosphopantothenoylcysteine decarboxylase: coaC (RSTT_519).
(4) Pantetheine 4'-phosphate => Dephospho-CoA. ATP + Pantetheine 4'-phosphate <=> Diphosphate + Dephospho-CoA (R03035, EC 2.7.7.3). Catalysed by pantetheine-phosphate adenylyltransferase: coaD (RSTT_371), coaD (RSTT_373).
(5) Dephospho-CoA => CoA. ATP + Dephospho-CoA <=> ADP + CoA (R00130, EC 2.7.1.24). Catalysed by dephospho-CoA kinase: coaE (RSTT_012).

## Biotin biosynthesis, pimeloyl-ACP/CoA => biotin (module M00123, complete in this genome)
(1) Pimeloyl-[acyl-carrier protein] => 8-Amino-7-oxononanoate. Pimeloyl-[acyl-carrier protein] + L-Alanine <=> 8-Amino-7-oxononanoate + Acyl-carrier protein + CO2 (R10124, EC 2.3.1.47). Catalysed by 8-amino-7-oxononanoate synthase: bioF (RSTT_527).
(2) New starting compound: Pimeloyl-CoA => 8-Amino-7-oxononanoate. Pimeloyl-CoA + L-Alanine <=> 8-Amino-7-oxononanoate + CoA + CO2 (R03210, EC 2.3.1.47). Catalysed by 8-amino-7-oxononanoate synthase: bioF.
(3) 8-Amino-7-oxononanoate => 7,8-Diaminononanoate. S-Adenosyl-L-methionine + 8-Amino-7-oxononanoate <=> S-Adenosyl-4-methylthio-2-oxobutanoate + 7,8-Diaminononanoate (R03231, EC 2.6.1.62). Catalysed by adenosylmethionine---8-amino-7-oxononanoate aminotransferase: bioA (RSTT_526).
(4) 7,8-Diaminononanoate => Dethiobiotin. ATP + 7,8-Diaminononanoate + CO2 <=> ADP + Orthophosphate + Dethiobiotin (R03182, EC 6.3.3.3). Catalysed by dethiobiotin synthetase: bioD (RSTT_525).
(5) Dethiobiotin => Biotin. Dethiobiotin + Sulfur donor + 2 S-Adenosyl-L-methionine + 2 e- + 2 H+ <=> Biotin + 2 L-Methionine + 2 5'-Deoxyadenosine (R01078, EC 2.8.1.6). Catalysed by biotin synthase: bioB (RSTT_689).

## Adenine ribonucleotide biosynthesis, IMP => ADP,ATP (module M00049, complete in this genome)
(1) IMP => N6-(1,2-Dicarboxyethyl)-AMP. GTP + IMP + L-Aspartate <=> GDP + Orthophosphate + N6-(1,2-Dicarboxyethyl)-AMP (R01135, EC 6.3.4.4). Catalysed by adenylosuccinate synthase: purA (RSTT_494).
(2) N6-(1,2-Dicarboxyethyl)-AMP => AMP. N6-(1,2-Dicarboxyethyl)-AMP <=> Fumarate + AMP (R01083, EC 4.3.2.2). Catalysed by adenylosuccinate lyase: purB (RSTT_696).
(3) AMP => ADP. ATP + AMP <=> 2 ADP (R00127, EC 2.7.4.3). Catalysed by adenylate kinase: adk (RSTT_087).
(4) ADP => ATP. ATP + NDP <=> ADP + Nucleoside triphosphate (R00331, EC 2.7.4.6). Catalysed by nucleoside-diphosphate kinase: ndk.

## Riboflavin biosynthesis, plants and bacteria, GTP => riboflavin/FMN/FAD (module M00125, partly present)
(1) GTP => 2,5-Diamino-6-(5-phospho-D-ribosylamino)pyrimidin-4(3H)-one. GTP + 4 H2O <=> Formate + 2,5-Diamino-6-(5-phospho-D-ribosylamino)pyrimidin-4(3H)-one + 2 Orthophosphate (R00425, EC 3.5.4.25). Catalysed by 3,4-dihydroxy 2-butanone 4-phosphate synthase / GTP cyclohydrolase II: ribAB (RSTT_496).
(2) 2,5-Diamino-6-(5-phospho-D-ribosylamino)pyrimidin-4(3H)-one => 5-Amino-6-(5'-phosphoribosylamino)uracil. 2,5-Diamino-6-(5-phospho-D-ribosylamino)pyrimidin-4(3H)-one + H2O <=> 5-Amino-6-(5'-phosphoribosylamino)uracil + Ammonia (R03459, EC 3.5.4.26). Catalysed by diaminohydroxyphosphoribosylaminopyrimidine deaminase / 5-amino-6-(5-phosphoribosylamino)uracil reductase: ribD (RSTT_498).
(3) 5-Amino-6-(5'-phosphoribosylamino)uracil => 5-Amino-6-(5'-phospho-D-ribitylamino)uracil. 5-Amino-6-(5'-phospho-D-ribitylamino)uracil + NADP+ <=> 5-Amino-6-(5'-phosphoribosylamino)uracil + NADPH + H+ (R03458, EC 1.1.1.193). Catalysed by diaminohydroxyphosphoribosylaminopyrimidine deaminase / 5-amino-6-(5-phosphoribosylamino)uracil reductase: ribD.
(4) 5-Amino-6-(5'-phospho-D-ribitylamino)uracil => 5-Amino-6-(1-D-ribitylamino)uracil. Reaction R07280.
(5) New starting compound: D-Ribulose 5-phosphate => L-3,4-Dihydroxybutan-2-one 4-phosphate. D-Ribulose 5-phosphate <=> L-3,4-Dihydroxybutan-2-one 4-phosphate + Formate (R07281, EC 4.1.99.12). Catalysed by 3,4-dihydroxy 2-butanone 4-phosphate synthase / GTP cyclohydrolase II: ribAB.
(6) 5-Amino-6-(1-D-ribitylamino)uracil + L-3,4-Dihydroxybutan-2-one 4-phosphate => 6,7-Dimethyl-8-(D-ribityl)lumazine. 5-Amino-6-(1-D-ribitylamino)uracil + L-3,4-Dihydroxybutan-2-one 4-phosphate <=> 6,7-Dimethyl-8-(D-ribityl)lumazine + 2 H2O + Orthophosphate (R04457, EC 2.5.1.78). Catalysed by 6,7-dimethyl-8-ribityllumazine synthase: ribH (RSTT_495).
(7) 6,7-Dimethyl-8-(D-ribityl)lumazine => Riboflavin. 2 6,7-Dimethyl-8-(D-ribityl)lumazine <=> Riboflavin + 5-Amino-6-(1-D-ribitylamino)uracil (R00066, EC 2.5.1.9). Catalysed by riboflavin synthase: ribE (RSTT_497).
(8) Riboflavin => FMN. ATP + Riboflavin <=> ADP + FMN (R00549, EC 2.7.1.26). Catalysed by riboflavin kinase / FMN adenylyltransferase: ribF (RSTT_213).
(9) FMN => FAD. ATP + FMN <=> Diphosphate + FAD (R00161, EC 2.7.7.2). Catalysed by riboflavin kinase / FMN adenylyltransferase: ribF.

## De novo pyrimidine biosynthesis, glutamine (+ PRPP) => UMP (module M00051, partly present)
(1) L-Glutamine => Carbamoyl phosphate. 2 ATP + L-Glutamine + HCO3- + H2O <=> 2 ADP + Orthophosphate + L-Glutamate + Carbamoyl phosphate (R00575, EC 6.3.5.5). Catalysed by carbamoyl-phosphate synthase large subunit: carB (RSTT_143); carbamoyl-phosphate synthase small subunit: carA (RSTT_141).
(2) Carbamoyl phosphate => N-Carbamoyl-L-aspartate. Carbamoyl phosphate + L-Aspartate <=> Orthophosphate + N-Carbamoyl-L-aspartate (R01397, EC 2.1.3.2). Catalysed by aspartate carbamoyltransferase catalytic subunit: pyrB (RSTT_706).
(3) N-Carbamoyl-L-aspartate => (S)-Dihydroorotate. (S)-Dihydroorotate + H2O <=> N-Carbamoyl-L-aspartate (R01993, EC 3.5.2.3). Catalysed by dihydroorotase: pyrC (RSTT_705).
(4) (S)-Dihydroorotate => Orotate. (S)-Dihydroorotate + NAD+ <=> Orotate + H+ + NADH (R01869, EC 1.3.1.14). Catalysed by dihydroorotate dehydrogenase electron transfer subunit: pyrK (RSTT_704); dihydroorotate dehydrogenase (NAD+) catalytic subunit: pyrD (RSTT_703).
(5) Orotate + 5-Phospho-alpha-D-ribose 1-diphosphate => Orotidine 5'-phosphate. Orotidine 5'-phosphate + Diphosphate <=> Orotate + 5-Phospho-alpha-D-ribose 1-diphosphate (R01870, EC 2.4.2.10). Catalysed by orotate phosphoribosyltransferase: pyrE (RSTT_701).
(6) Orotidine 5'-phosphate => UMP. Orotidine 5'-phosphate <=> UMP + CO2 (R00965, EC 4.1.1.23). Catalysed by orotidine-5'-phosphate decarboxylase: pyrF (RSTT_702).

## Pimeloyl-ACP biosynthesis, BioC-BioH pathway, malonyl-ACP => pimeloyl-ACP (module M00572, partly present)
(1) Malonyl-[acyl-carrier protein] => Malonyl-[acp] methyl ester. Reaction R09543.
(2) Malonyl-[acp] methyl ester => 3-Ketoglutaryl-[acp] methyl ester. Malonyl-[acp] methyl ester + Malonyl-[acyl-carrier protein] <=> 3-Ketoglutaryl-[acp] methyl ester + CO2 + Acyl-carrier protein (R10115, EC 2.3.1.179). Catalysed by 3-oxoacyl-[acyl-carrier-protein] synthase II: fabF (RSTT_562).
(3) 3-Ketoglutaryl-[acp] methyl ester => 3-Hydroxyglutaryl-[acp] methyl ester. 3-Ketoglutaryl-[acp] methyl ester + NADPH + H+ <=> 3-Hydroxyglutaryl-[acp] methyl ester + NADP+ (R10116, EC 1.1.1.100). Catalysed by 3-oxoacyl-[acyl-carrier protein] reductase: fabG (RSTT_523), fabG (RSTT_564).
(4) 3-Hydroxyglutaryl-[acp] methyl ester => Enoylglutaryl-[acp] methyl ester. 3-Hydroxyglutaryl-[acp] methyl ester <=> Enoylglutaryl-[acp] methyl ester + H2O (R10117, EC 4.2.1.59). Catalysed by 3-hydroxyacyl-[acyl-carrier-protein] dehydratase: fabA (RSTT_571).
(5) Enoylglutaryl-[acp] methyl ester => Glutaryl-[acp] methyl ester. Reaction R10118.
(6) Glutaryl-[acp] methyl ester => 3-Ketopimeloyl-[acp] methyl ester. Glutaryl-[acp] methyl ester + Malonyl-[acyl-carrier protein] <=> 3-Ketopimeloyl-[acp] methyl ester + CO2 + Acyl-carrier protein (R10119, EC 2.3.1.179). Catalysed by 3-oxoacyl-[acyl-carrier-protein] synthase II: fabF.
(7) 3-Ketopimeloyl-[acp] methyl ester => 3-Hydroxypimeloyl-[acp] methyl ester. 3-Ketopimeloyl-[acp] methyl ester + NADPH + H+ <=> 3-Hydroxypimeloyl-[acp] methyl ester + NADP+ (R10120, EC 1.1.1.100). Catalysed by 3-oxoacyl-[acyl-carrier protein] reductase: fabG.
(8) 3-Hydroxypimeloyl-[acp] methyl ester => Enoylpimeloyl-[acp] methyl ester. 3-Hydroxypimeloyl-[acp] methyl ester <=> Enoylpimeloyl-[acp] methyl ester + H2O (R10121, EC 4.2.1.59). Catalysed by 3-hydroxyacyl-[acyl-carrier-protein] dehydratase: fabA.
(9) Enoylpimeloyl-[acp] methyl ester => Pimeloyl-[acyl-carrier protein] methyl ester. Reaction R10122.
(10) Pimeloyl-[acyl-carrier protein] methyl ester => Pimeloyl-[acyl-carrier protein]. Reaction R09725.

## Thiamine biosynthesis, prokaryotes, AIR (+ DXP/tyrosine) => TMP/TPP (module M00127, partly present)
(1) Sulfur-carrier protein => Adenylyl-[sulfur-carrier protein]. Reaction R07459.
(2) Adenylyl-[sulfur-carrier protein] => Thiocarboxy-[sulfur-carrier protein]. Reaction R07461.
(3) New starting compound: L-Tyrosine => Iminoglycine. L-Tyrosine + S-Adenosyl-L-methionine + Reduced acceptor <=> Iminoglycine + 4-Cresol + 5'-Deoxyadenosine + L-Methionine + Acceptor (R10246, EC 4.1.99.19). Catalysed by 2-iminoacetate synthase: thiH (RSTT_347).
(4) 1-Deoxy-D-xylulose 5-phosphate + Iminoglycine + Thiocarboxy-[sulfur-carrier protein] => 2-[(2R,5Z)-2-Carboxy-4-methylthiazol-5(2H)-ylidene]ethyl phosphate. 1-Deoxy-D-xylulose 5-phosphate + Iminoglycine + Thiocarboxy-[sulfur-carrier protein] <=> 2-[(2R,5Z)-2-Carboxy-4-methylthiazol-5(2H)-ylidene]ethyl phosphate + Sulfur-carrier protein + 2 H2O (R10247, EC 2.8.1.10). Catalysed by thiazole synthase: thiG (RSTT_348).
(5) 2-[(2R,5Z)-2-Carboxy-4-methylthiazol-5(2H)-ylidene]ethyl phosphate => 2-(2-Carboxy-4-methylthiazol-5-yl)ethyl phosphate. Reaction R09977.
(6) New starting compound: Aminoimidazole ribotide => 4-Amino-2-methyl-5-(phosphooxymethyl)pyrimidine. Aminoimidazole ribotide + S-Adenosyl-L-methionine <=> 4-Amino-2-methyl-5-(phosphooxymethyl)pyrimidine + 5'-Deoxyadenosine + L-Methionine + Formate + CO (R03472, EC 4.1.99.17). Catalysed by phosphomethylpyrimidine synthase: thiC (RSTT_680).
(7) 4-Amino-2-methyl-5-(phosphooxymethyl)pyrimidine => 4-Amino-5-hydroxymethyl-2-methylpyrimidine diphosphate. Reaction R04509.
(8) 4-Amino-5-hydroxymethyl-2-methylpyrimidine diphosphate + 2-(2-Carboxy-4-methylthiazol-5-yl)ethyl phosphate => Thiamin monophosphate. 4-Amino-5-hydroxymethyl-2-methylpyrimidine diphosphate + 2-(2-Carboxy-4-methylthiazol-5-yl)ethyl phosphate <=> Thiamin monophosphate + Diphosphate + CO2 (R10712, EC 2.5.1.3). Catalysed by thiamine-phosphate pyrophosphorylase: thiE (RSTT_346).
(9) Thiamin monophosphate => Thiamin diphosphate. ATP + Thiamin monophosphate <=> ADP + Thiamin diphosphate (R00617, EC 2.7.4.16). Catalysed by thiamine-monophosphate kinase: thiL (RSTT_360).

## Pantothenate biosynthesis, valine/L-aspartate => pantothenate (module M00119, partly present)
(1) L-Valine <=> 3-Methyl-2-oxobutanoic acid. L-Valine + 2-Oxoglutarate <=> 3-Methyl-2-oxobutanoic acid + L-Glutamate (R01214, EC 2.6.1.42). Catalysed by branched-chain amino acid aminotransferase: ilvE (RSTT_607).
(2) 3-Methyl-2-oxobutanoic acid => 2-Dehydropantoate. 5,10-Methylenetetrahydrofolate + 3-Methyl-2-oxobutanoic acid + H2O <=> Tetrahydrofolate + 2-Dehydropantoate (R01226, EC 2.1.2.11). Catalysed by 3-methyl-2-oxobutanoate hydroxymethyltransferase: panB (RSTT_175).
(3) 2-Dehydropantoate => (R)-Pantoate. Reaction R02472.
(4) New starting compound: L-Aspartate => beta-Alanine. L-Aspartate <=> beta-Alanine + CO2 (R00489, EC 4.1.1.11). Catalysed by aspartate 1-decarboxylase: panD (RSTT_478).
(5) (R)-Pantoate + beta-Alanine => Pantothenate. ATP + (R)-Pantoate + beta-Alanine <=> AMP + Diphosphate + Pantothenate (R02473, EC 6.3.2.1). Catalysed by pantoate--beta-alanine ligase: panC (RSTT_176).

## C1-unit interconversion, prokaryotes (module M00140, partly present)
(1) Tetrahydrofolate => 5,10-Methylenetetrahydrofolate. 5,10-Methylenetetrahydrofolate + Glycine + H2O <=> Tetrahydrofolate + L-Serine (R00945, EC 2.1.2.1). Catalysed by glycine hydroxymethyltransferase: glyA (RSTT_631).
(2) 5,10-Methylenetetrahydrofolate <=> 5,10-Methenyltetrahydrofolate. 5,10-Methylenetetrahydrofolate + NADP+ <=> 5,10-Methenyltetrahydrofolate + NADPH (R01220, EC 1.5.1.5). Catalysed by methylenetetrahydrofolate dehydrogenase (NADP+) / methenyltetrahydrofolate cyclohydrolase: folD (RSTT_022).
(3) 5,10-Methenyltetrahydrofolate <=> 10-Formyltetrahydrofolate. 5,10-Methenyltetrahydrofolate + H2O <=> 10-Formyltetrahydrofolate + H+ (R01655, EC 3.5.4.9). Catalysed by methylenetetrahydrofolate dehydrogenase (NADP+) / methenyltetrahydrofolate cyclohydrolase: folD.
(4) 10-Formyltetrahydrofolate => Tetrahydrofolate. Reaction R00943.

## Lipoic acid biosynthesis, plants and bacteria, octanoyl-ACP => dihydrolipoyl-E2/H (module M00881, partly present)
(1) Octanoyl-[acp] => [Lipoyl-carrier protein E2]-N6-octanoyl-L-lysine. Reaction R12427.
(2) [Lipoyl-carrier protein E2]-N6-octanoyl-L-lysine => Enzyme N6-(dihydrolipoyl)lysine. [Lipoyl-carrier protein E2]-N6-octanoyl-L-lysine + [Fe-S] cluster scaffold protein carrying a [4Fe-4S]2+ cluster + 2 S-Adenosyl-L-methionine + 2 Reduced [2Fe-2S] ferredoxin + 8 H+ <=> Enzyme N6-(dihydrolipoyl)lysine + [Fe-S] cluster scaffold protein + 2 Hydrogen sulfide + 4 Fe2+ + 2 L-Methionine + 2 5'-Deoxyadenosine + 2 Oxidized [2Fe-2S] ferredoxin (R12423, EC 2.8.1.8). Catalysed by lipoyl synthase: lipA (RSTT_433).
(3) From the substrate of step 1: Octanoyl-[acp] => [Glycine cleavage system H]-N6-octanoyl-L-lysine. Octanoyl-[acp] + Glycine cleavage system H <=> [Glycine cleavage system H]-N6-octanoyl-L-lysine + Acyl-carrier protein (R12428, EC 2.3.1.181). Catalysed by lipoyl(octanoyl) transferase: lplA (RSTT_389).
(4) [Glycine cleavage system H]-N6-octanoyl-L-lysine => Dihydrolipoylprotein. [Glycine cleavage system H]-N6-octanoyl-L-lysine + [Fe-S] cluster scaffold protein carrying a [4Fe-4S]2+ cluster + 2 S-Adenosyl-L-methionine + 2 Reduced [2Fe-2S] ferredoxin + 8 H+ <=> Dihydrolipoylprotein + [Fe-S] cluster scaffold protein + 2 Hydrogen sulfide + 4 Fe2+ + 2 L-Methionine + 2 5'-Deoxyadenosine + 2 Oxidized [2Fe-2S] ferredoxin (R12424, EC 2.8.1.8). Catalysed by lipoyl synthase: lipA.

## Further reactions
  L-Glutamate => L-Glutamyl-tRNA(Glu). tRNA(Glu) + L-Glutamate + ATP <=> L-Glutamyl-tRNA(Glu) + Diphosphate + AMP (R05578, EC 6.1.1.17, 6.1.1.24). Catalysed by glutamyl-tRNA synthetase: gltX (RSTT_509).
  Cob(II)yrinate a,c diamide => Adenosyl cobyrinate a,c diamide. 2 ATP + 2 Cob(II)yrinate a,c diamide + [Reduced NADPH---hemoprotein reductase] <=> 2 Triphosphate + 2 Adenosyl cobyrinate a,c diamide + [Oxidized NADPH---hemoprotein reductase] (R12184, EC 2.5.1.17). Catalysed by cob(I)alamin adenosyltransferase: btuR (RSTT_415).
  6-(Hydroxymethyl)-7,8-dihydropterin => Dihydropteroate. 6-(Hydroxymethyl)-7,8-dihydropterin + 4-Aminobenzoate <=> Dihydropteroate + H2O (R03066, EC 2.5.1.15). Catalysed by dihydropteroate synthase: folP (RSTT_186).
  6-Hydroxymethyl-7,8-dihydropterin diphosphate => Dihydropteroate. 6-Hydroxymethyl-7,8-dihydropterin diphosphate + 4-Aminobenzoate <=> Diphosphate + Dihydropteroate (R03067, EC 2.5.1.15). Catalysed by dihydropteroate synthase: folP.
  Dihydropteroate => Dihydrofolate. ATP + Dihydropteroate + L-Glutamate <=> ADP + Orthophosphate + Dihydrofolate (R02237, EC 6.3.2.12, 6.3.2.17). Catalysed by dihydrofolate synthase / folylpolyglutamate synthase: folC (RSTT_370).
  O-Phospho-4-hydroxy-L-threonine => 2-Amino-3-oxo-4-phosphonooxybutyrate. O-Phospho-4-hydroxy-L-threonine + NAD+ <=> 2-Amino-3-oxo-4-phosphonooxybutyrate + NADH + H+ (R05681, EC 1.1.1.262). Catalysed by 4-hydroxythreonine-4-phosphate dehydrogenase: pdxA (RSTT_133).
  2-Amino-3-oxo-4-phosphonooxybutyrate => 3-Amino-2-oxopropyl phosphate. 2-Amino-3-oxo-4-phosphonooxybutyrate <=> 3-Amino-2-oxopropyl phosphate + CO2 (R07406, EC 1.1.1.262). Catalysed by 4-hydroxythreonine-4-phosphate dehydrogenase: pdxA.
  3-Amino-2-oxopropyl phosphate => Pyridoxine phosphate. 3-Amino-2-oxopropyl phosphate + 1-Deoxy-D-xylulose 5-phosphate <=> Pyridoxine phosphate + Orthophosphate + 2 H2O (R05838, EC 2.6.99.2). Catalysed by pyridoxine 5-phosphate synthase: pdxJ (RSTT_189).
  8-Amino-7-(carboxyamino)nonanoate => Dethiobiotin. 8-Amino-7-(carboxyamino)nonanoate + ATP <=> Dethiobiotin + ADP + Orthophosphate (R12934, EC 6.3.3.3). Catalysed by dethiobiotin synthetase: bioD.
  GTP => 7,8-Dihydroneopterin 3'-triphosphate. GTP + H2O <=> 7,8-Dihydroneopterin 3'-triphosphate + Formate (R00424, EC 3.5.4.16). Catalysed by GTP cyclohydrolase IA: folE (RSTT_185).
  7,8-Dihydroneopterin 3'-triphosphate => 6-Pyruvoyltetrahydropterin. 7,8-Dihydroneopterin 3'-triphosphate <=> 6-Pyruvoyltetrahydropterin + Triphosphate (R04286, EC 4.2.3.12). Catalysed by 6-pyruvoyltetrahydropterin/6-carboxytetrahydropterin synthase: ptpS (RSTT_640).
  4-Methyl-5-(2-phosphooxyethyl)thiazole + 4-Amino-5-hydroxymethyl-2-methylpyrimidine diphosphate => Thiamin monophosphate. 4-Amino-5-hydroxymethyl-2-methylpyrimidine diphosphate + 4-Methyl-5-(2-phosphooxyethyl)thiazole <=> Diphosphate + Thiamin monophosphate (R03223, EC 2.5.1.3). Catalysed by thiamine-phosphate pyrophosphorylase: thiE.
  NAD+ => NADP+. ATP + NAD+ <=> ADP + NADP+ (R00104, EC 2.7.1.23). Catalysed by NAD+ kinase: ppnK (RSTT_484).
  Tetrahydrofolate <=> THF-L-glutamate. ATP + Tetrahydrofolate + L-Glutamate <=> ADP + Orthophosphate + THF-L-glutamate (R00942, EC 6.3.2.17). Catalysed by dihydrofolate synthase / folylpolyglutamate synthase: folC.
  Enzyme N6-(dihydrolipoyl)lysine <=> Enzyme N6-(lipoyl)lysine. Enzyme N6-(dihydrolipoyl)lysine + NAD+ <=> Enzyme N6-(lipoyl)lysine + NADH + H+ (R07618, EC 1.8.1.4). Catalysed by dihydrolipoyl dehydrogenase: pdhD (RSTT_445).
  L-Methionine => S-Adenosyl-L-methionine. Orthophosphate + Diphosphate + S-Adenosyl-L-methionine <=> ATP + L-Methionine + H2O (R00177, EC 2.5.1.6). Catalysed by S-adenosylmethionine synthetase: metK (RSTT_583).
  Cob(I)alamin => Cobamide coenzyme. ATP + Cob(I)alamin <=> Triphosphate + Cobamide coenzyme (R01492, EC 2.5.1.17). Catalysed by cob(I)alamin adenosyltransferase: btuR.
  L-Cysteine => [Enzyme]-S-sulfanylcysteine. [Enzyme]-cysteine + L-Cysteine <=> [Enzyme]-S-sulfanylcysteine + L-Alanine (R07460, EC 2.8.1.7). Catalysed by cysteine desulfurase: nifS (RSTT_242), nifS (RSTT_487).
  THF-polyglutamate <=> THF-polyglutamate. ATP + THF-polyglutamate(n) + L-Glutamate <=> ADP + Orthophosphate + THF-polyglutamate(n+1) (R04241, EC 6.3.2.17). Catalysed by dihydrofolate synthase / folylpolyglutamate synthase: folC.

## Other genes on the map
  folK (RSTT_174): 7,8-dihydro-6-hydroxymethylpterin-pyrophosphokinase [K00950; EC 2.7.6.3]

## Modules complete in this genome
  Adenine ribonucleotide biosynthesis, IMP => ADP,ATP (M00049)
  Pyrimidine ribonucleotide biosynthesis, UMP => UDP/UTP,CDP/CTP (M00052)
  NAD biosynthesis, aspartate => quinolinate => NAD (M00115)
  Coenzyme A biosynthesis, pantothenate => CoA (M00120)
  Biotin biosynthesis, pimeloyl-ACP/CoA => biotin (M00123)
